Streptomycin biosynthesis - Bradyrhizobium sp. BF49
KEGG pathway brad00521
Organism: Bradyrhizobium sp. BF49 (Prokaryotes > Bacteria > Alphaproteobacteria > Bradyrhizobium)
The steps and any description are KEGG's general ones. This genome's genes are matched to them by orthology.
Class: Metabolism > Biosynthesis of other secondary metabolites

Streptomycin is an aminocyclitol-aminoglycoside antibiotic produced by Streptomyces griseus. Streptomycin consists of aminocyclitol (streptidine), 6-deoxyhexose (streptose), and N-methyl-L-glucosamine moieties, which are formed by independent biosynthetic pathways. All of the moieties are derived from D-glucose. The streptidine moiety is synthesized via myo-inositol, which is then oxidized at C-1 and transaminated to give scyllo-inosamine. After phosphorylation, the compound is transamidinated by arginine. The same procedure is repeated at the C-3 position. The streptose moiety is made from D-glucose via a dTDP-glucose pathway. The exact biosynthetic route for the N-methyl-L-glucosamine moiety is unknown, though the biosynthetic gene cluster have been proposed.

[dTDP-L-Rha biosynthesis, Glc-1P => dTDP-L-Rha (module M00793, complete in this genome)]
Step 1: D-Glucose 1-phosphate => dTDP-glucose. dTTP + D-Glucose 1-phosphate <=> Diphosphate + dTDP-glucose (R02328, EC 2.7.7.24). Catalysed by glucose-1-phosphate thymidylyltransferase: BF49_2512, BF49_5300.
Step 2: dTDP-glucose => dTDP-4-oxo-6-deoxy-D-glucose. dTDP-glucose <=> dTDP-4-oxo-6-deoxy-D-glucose + H2O (R06513, EC 4.2.1.46). Catalysed by dTDP-glucose 4,6-dehydratase: BF49_2513.
Step 3: dTDP-4-oxo-6-deoxy-D-glucose <=> dTDP-4-dehydro-beta-L-rhamnose (R06514, EC 5.1.3.13). Catalysed by dTDP-4-dehydrorhamnose 3,5-epimerase: BF49_2511.
Step 4: dTDP-4-dehydro-beta-L-rhamnose => dTDP-L-rhamnose. dTDP-L-rhamnose + NADP+ <=> dTDP-4-dehydro-beta-L-rhamnose + NADPH + H+ (R02777, EC 1.1.1.133). Catalysed by dTDP-4-dehydrorhamnose reductase: BF49_2510.

[Further reactions]
- D-Glucose 1-phosphate <=> D-Glucose 6-phosphate (R08639, EC 5.4.2.2). Catalysed by phosphoglucomutase: BF49_2415; phosphomannomutase / phosphoglucomutase: BF49_3501.
- D-Glucose 6-phosphate <=> 1D-myo-Inositol 3-phosphate (R07324, EC 5.5.1.4). Catalysed by myo-inositol-1-phosphate synthase: BF49_5303.
- 1D-myo-Inositol 3-phosphate => myo-Inositol. 1D-myo-Inositol 3-phosphate + H2O <=> myo-Inositol + Orthophosphate (R01187, EC 3.1.3.25). Catalysed by myo-inositol-1(or 4)-monophosphatase: BF49_3048, BF49_4295.
- myo-Inositol => 2,4,6/3,5-Pentahydroxycyclohexanone. myo-Inositol + NAD+ <=> 2,4,6/3,5-Pentahydroxycyclohexanone + NADH + H+ (R01183, EC 1.1.1.18). Catalysed by myo-inositol 2-dehydrogenase / D-chiro-inositol 1-dehydrogenase: BF49_1336.
- D-Glucose => D-Glucose 6-phosphate. ATP + D-Glucose <=> ADP + D-Glucose 6-phosphate (R00299, EC 2.7.1.2). Catalysed by glucokinase: BF49_6945.

[Compounds on the reference map, across all species]
D-Glucose; D-Glucose 6-phosphate; D-Glucose 1-phosphate; myo-Inositol; Streptomycin; dTDP-4-dehydro-beta-L-rhamnose; 2,4,6/3,5-Pentahydroxycyclohexanone; dTDP-glucose; Streptidine 6-phosphate; Streptomycin 6-phosphate; 1-Amino-1-deoxy-scyllo-inositol; Dihydrostreptomycin 6-phosphate; 1-Amino-1-deoxy-scyllo-inositol 4-phosphate; 1-Guanidino-1-deoxy-scyllo-inositol 4-phosphate; 1D-1-Guanidino-3-amino-1,3-dideoxy-scyllo-inositol; dTDP-L-rhamnose; dTDP-L-dihydrostreptose; 1D-myo-Inositol 3-phosphate; 1-Guanidino-1-deoxy-scyllo-inositol; 1D-1-Guanidino-1-deoxy-3-dehydro-scyllo-inositol; O-(1->4)-alpha-L-Dihydrostreptosyl-streptidine 6-phosphate; NDP-N-methyl-L-glucosamine; N1-Amidinostreptamine 6-phosphate; dTDP-4-oxo-6-deoxy-D-glucose

[Modules complete in this genome]
- dTDP-L-Rha biosynthesis, Glc-1P => dTDP-L-Rha (M00793)

[Related pathways]
- Polyketide sugar unit biosynthesis
